A KEGG organism pathway
Organism: Lysobacter soyae (Prokaryotes > Bacteria > other Gammaproteobacteria > Lysobacter)
The steps and any description are KEGG's general ones. This genome's genes are matched to them by orthology.
Only part of this genome's gene assignments is listed here. (part 3 of 4)

[Reaction sequence 33 (genes listed for only part of it)]
1. L-Tyrosine <=> 3-(4-Hydroxyphenyl)pyruvate. L-Tyrosine + 2-Oxoglutarate <=> 3-(4-Hydroxyphenyl)pyruvate + L-Glutamate (R00734, EC 2.6.1.9). Catalysed by histidinol-phosphate aminotransferase: hisC.
2. 3-(4-Hydroxyphenyl)pyruvate <=> Homogentisate. 3-(4-Hydroxyphenyl)pyruvate + Oxygen <=> Homogentisate + CO2 (R02521, EC 1.13.11.27). Catalysed by 4-hydroxyphenylpyruvate dioxygenase: hppD (H8L67_09300).
3. Homogentisate <=> 4-Maleylacetoacetate. Homogentisate + Oxygen <=> 4-Maleylacetoacetate (R02519, EC 1.13.11.5). Catalysed by homogentisate 1,2-dioxygenase: hmgA (H8L67_09295).
4. 4-Maleylacetoacetate <=> 4-Fumarylacetoacetate (R03181, EC 5.2.1.2). Catalysed by maleylacetoacetate isomerase: maiA (H8L67_09205).
5. 4-Fumarylacetoacetate <=> Acetoacetate + Fumarate. Reaction R01364.

[Reaction sequence 34 (genes listed for only part of it)]
1. D-Erythrose 4-phosphate <=> 4-Phospho-D-erythronate. Reaction R01825.
2. 4-Phospho-D-erythronate <=> 2-Oxo-3-hydroxy-4-phosphobutanoate. Reaction R04210.
3. 2-Oxo-3-hydroxy-4-phosphobutanoate <=> O-Phospho-4-hydroxy-L-threonine. O-Phospho-4-hydroxy-L-threonine + 2-Oxoglutarate <=> 2-Oxo-3-hydroxy-4-phosphobutanoate + L-Glutamate (R05085, EC 2.6.1.52). Catalysed by phosphoserine aminotransferase: serC (H8L67_04965).
4. O-Phospho-4-hydroxy-L-threonine <=> 2-Amino-3-oxo-4-phosphonooxybutyrate. O-Phospho-4-hydroxy-L-threonine + NAD+ <=> 2-Amino-3-oxo-4-phosphonooxybutyrate + NADH + H+ (R05681, EC 1.1.1.262). Catalysed by 4-hydroxythreonine-4-phosphate dehydrogenase: pdxA (H8L67_03045).
5. 2-Amino-3-oxo-4-phosphonooxybutyrate <=> 3-Amino-2-oxopropyl phosphate. 2-Amino-3-oxo-4-phosphonooxybutyrate <=> 3-Amino-2-oxopropyl phosphate + CO2 (R07406, EC 1.1.1.262). Catalysed by 4-hydroxythreonine-4-phosphate dehydrogenase: pdxA.
6. 3-Amino-2-oxopropyl phosphate <=> Pyridoxine phosphate. Reaction R05838.
7. Pyridoxine phosphate <=> Pyridoxal phosphate. Pyridoxine phosphate + Oxygen <=> Hydrogen peroxide + Pyridoxal phosphate (R00278, EC 1.4.3.5). Catalysed by pyridoxamine 5'-phosphate oxidase: pdxH (H8L67_02810).

[Reaction sequence 35 (genes listed for only part of it)]
1. AMP <=> IMP. Reaction R00181.
2. IMP <=> Inosine. IMP + H2O <=> Inosine + Orthophosphate (R01126, EC 3.1.3.5). Catalysed by 5'/3'-nucleotidase: surE (H8L67_07065).
3. From the substrate of step 1: AMP <=> Adenosine. AMP + H2O <=> Adenosine + Orthophosphate (R00183, EC 3.1.3.5). Catalysed by 5'/3'-nucleotidase: surE.
4. Adenosine <=> Inosine. Adenosine + H2O <=> Inosine + Ammonia (R01560, EC 3.5.4.4). Catalysed by purine-nucleoside/S-methyl-5'-thioadenosine phosphorylase / adenosine deaminase: pgeF (H8L67_08665).
5. Inosine <=> Hypoxanthine. Inosine + Orthophosphate <=> Hypoxanthine + alpha-D-Ribose 1-phosphate (R01863, EC 2.4.2.1). Catalysed by purine-nucleoside/S-methyl-5'-thioadenosine phosphorylase / adenosine deaminase: pgeF.
6. Hypoxanthine <=> Xanthine. Reaction R01768 or R01769.
7. Xanthine <=> Urate. Reaction R02103 or R02107.

[Reaction sequence 36 (genes listed for only part of it)]
1. Glycine + NAD+ <=> ADP-5-ethyl-4-methylthiazole-2-carboxylate. Reaction R12026.
2. ADP-5-ethyl-4-methylthiazole-2-carboxylate <=> 2-(2-Carboxy-4-methylthiazol-5-yl)ethyl phosphate. Reaction R10711.
3. New starting compound: Aminoimidazole ribotide <=> 4-Amino-2-methyl-5-(phosphooxymethyl)pyrimidine. Aminoimidazole ribotide + S-Adenosyl-L-methionine <=> 4-Amino-2-methyl-5-(phosphooxymethyl)pyrimidine + 5'-Deoxyadenosine + L-Methionine + Formate + CO (R03472, EC 4.1.99.17). Catalysed by phosphomethylpyrimidine synthase: thiC (H8L67_09555).
4. 4-Amino-2-methyl-5-(phosphooxymethyl)pyrimidine <=> 4-Amino-5-hydroxymethyl-2-methylpyrimidine diphosphate. ATP + 4-Amino-2-methyl-5-(phosphooxymethyl)pyrimidine <=> ADP + 4-Amino-5-hydroxymethyl-2-methylpyrimidine diphosphate (R04509, EC 2.7.4.7). Catalysed by hydroxymethylpyrimidine/phosphomethylpyrimidine kinase: thiD (H8L67_05235).
5. 4-Amino-5-hydroxymethyl-2-methylpyrimidine diphosphate + 2-(2-Carboxy-4-methylthiazol-5-yl)ethyl phosphate <=> Thiamin monophosphate. 4-Amino-5-hydroxymethyl-2-methylpyrimidine diphosphate + 2-(2-Carboxy-4-methylthiazol-5-yl)ethyl phosphate <=> Thiamin monophosphate + Diphosphate + CO2 (R10712, EC 2.5.1.3). Catalysed by thiamine-phosphate pyrophosphorylase: thiE (H8L67_09470).
6. Thiamin monophosphate <=> Thiamin diphosphate. ATP + Thiamin monophosphate <=> ADP + Thiamin diphosphate (R00617, EC 2.7.4.16). Catalysed by thiamine-monophosphate kinase: thiL (H8L67_08895).

[Reaction sequence 37 (genes listed for only part of it)]
1. L-Methionine <=> S-Adenosyl-L-methionine. Orthophosphate + Diphosphate + S-Adenosyl-L-methionine <=> ATP + L-Methionine + H2O (R00177, EC 2.5.1.6). Catalysed by S-adenosylmethionine synthetase: metK (H8L67_02610).
2. S-Adenosyl-L-methionine <=> S-Adenosyl-L-homocysteine. S-Adenosyl-L-methionine + DNA cytosine <=> S-Adenosyl-L-homocysteine + 5-Methylcytosine in DNA (R04858, EC 2.1.1.37). Catalysed by DNA (cytosine-5)-methyltransferase 1: dcm (H8L67_04860).
3. S-Adenosyl-L-homocysteine <=> L-Homocysteine. S-Adenosyl-L-homocysteine + H2O <=> Adenosine + L-Homocysteine (R00192, EC 3.13.2.1). Catalysed by adenosylhomocysteinase: ahcY (H8L67_02605).
4. L-Serine + L-Homocysteine <=> L-Cystathionine. Reaction R01290.

[Reaction sequence 38 (genes listed for only part of it)]
1. IMP <=> Xanthosine 5'-phosphate. IMP + NAD+ + H2O <=> Xanthosine 5'-phosphate + NADH + H+ (R01130, EC 1.1.1.205). Catalysed by IMP dehydrogenase: guaB (H8L67_04790).
2. Xanthosine 5'-phosphate <=> GMP. Reaction R01230 or R01231.
3. GMP <=> GDP. ATP + GMP <=> ADP + GDP (R00332, EC 2.7.4.8). Catalysed by guanylate kinase: gmk (H8L67_02295).
4. GDP <=> GTP. ATP + GDP <=> ADP + GTP (R00330, EC 2.7.4.6). Catalysed by nucleoside-diphosphate kinase: ndk.

[Reaction sequence 39 (genes listed for only part of it)]
1. UMP <=> UDP. ATP + UMP <=> ADP + UDP (R00158, EC 2.7.4.22). Catalysed by uridylate kinase: pyrH (H8L67_07775).
2. UDP <=> UTP. ATP + UDP <=> ADP + UTP (R00156, EC 2.7.4.6). Catalysed by nucleoside-diphosphate kinase: ndk.
3. UTP <=> CTP. Reaction R00571 or R00573.
4. CTP <=> CDP. ATP + CDP <=> ADP + CTP (R00570, EC 2.7.4.6). Catalysed by nucleoside-diphosphate kinase: ndk.

[Reaction sequence 40 (genes listed for only part of it)]
1. L-Arginine <=> Agmatine. L-Arginine <=> Agmatine + CO2 (R00566, EC 4.1.1.19). Catalysed by arginine decarboxylase: speA (H8L67_01235).
2. Agmatine <=> Putrescine. Reaction R01157.
3. New starting compound: S-Adenosyl-L-methionine <=> S-Adenosylmethioninamine. S-Adenosyl-L-methionine + H+ <=> S-Adenosylmethioninamine + CO2 (R00178, EC 4.1.1.50). Catalysed by S-adenosylmethionine decarboxylase: speD (H8L67_09235).
4. S-Adenosylmethioninamine + Putrescine <=> Spermidine. S-Adenosylmethioninamine + Putrescine <=> 5'-Methylthioadenosine + Spermidine (R01920, EC 2.5.1.16). Catalysed by spermidine synthase: speE (H8L67_01230).

[Reaction sequence 41 (genes listed for only part of it)]
1. Tetrahydrofolate <=> 5,10-Methylenetetrahydrofolate. 5,10-Methylenetetrahydrofolate + Glycine + H2O <=> Tetrahydrofolate + L-Serine (R00945, EC 2.1.2.1). Catalysed by glycine hydroxymethyltransferase: H8L67_08930.
2. 5,10-Methylenetetrahydrofolate <=> 5,10-Methenyltetrahydrofolate. 5,10-Methylenetetrahydrofolate + NADP+ <=> 5,10-Methenyltetrahydrofolate + NADPH (R01220, EC 1.5.1.5). Catalysed by methylenetetrahydrofolate dehydrogenase (NADP+) / methenyltetrahydrofolate cyclohydrolase: folD (H8L67_04785).
3. 5,10-Methenyltetrahydrofolate <=> 10-Formyltetrahydrofolate. 5,10-Methenyltetrahydrofolate + H2O <=> 10-Formyltetrahydrofolate + H+ (R01655, EC 3.5.4.9). Catalysed by methylenetetrahydrofolate dehydrogenase (NADP+) / methenyltetrahydrofolate cyclohydrolase: folD.
4. 10-Formyltetrahydrofolate <=> Tetrahydrofolate. Reaction R00943.

[Reaction sequence 42 (genes listed for only part of it)]
1. 5-(2-Hydroxyethyl)-4-methylthiazole <=> 4-Methyl-5-(2-phosphooxyethyl)thiazole. Reaction R04448.
2. New starting compound: 4-Amino-5-hydroxymethyl-2-methylpyrimidine <=> 4-Amino-2-methyl-5-(phosphooxymethyl)pyrimidine. ATP + 4-Amino-5-hydroxymethyl-2-methylpyrimidine <=> ADP + 4-Amino-2-methyl-5-(phosphooxymethyl)pyrimidine (R03471, EC 2.7.1.49). Catalysed by hydroxymethylpyrimidine/phosphomethylpyrimidine kinase: thiD.
3. 4-Amino-2-methyl-5-(phosphooxymethyl)pyrimidine <=> 4-Amino-5-hydroxymethyl-2-methylpyrimidine diphosphate. Reaction R04509 (thiD), as in step 4 of reaction sequence 36.
4. 4-Amino-5-hydroxymethyl-2-methylpyrimidine diphosphate + 4-Methyl-5-(2-phosphooxyethyl)thiazole <=> Thiamin monophosphate. 4-Amino-5-hydroxymethyl-2-methylpyrimidine diphosphate + 4-Methyl-5-(2-phosphooxyethyl)thiazole <=> Diphosphate + Thiamin monophosphate (R03223, EC 2.5.1.3). Catalysed by thiamine-phosphate pyrophosphorylase: thiE.

[Reaction sequence 43 (genes listed for only part of it)]
1. Ammonia <=> L-Glutamine. ATP + L-Glutamate + Ammonia <=> ADP + Orthophosphate + L-Glutamine (R00253, EC 6.3.1.2). Catalysed by glutamine synthetase: glnA (H8L67_00375).
2. L-Glutamine <=> Carbamoyl phosphate. 2 ATP + L-Glutamine + HCO3- + H2O <=> 2 ADP + Orthophosphate + L-Glutamate + Carbamoyl phosphate (R00575, EC 6.3.5.5). Catalysed by carbamoyl-phosphate synthase large subunit: carB (H8L67_05955); carbamoyl-phosphate synthase small subunit: carA (H8L67_05965).
3. Carbamoyl phosphate <=> L-Citrulline. Reaction R01398.
4. L-Citrulline <=> N-(L-Arginino)succinate. Reaction R01954.
5. N-(L-Arginino)succinate <=> L-Arginine. N-(L-Arginino)succinate <=> Fumarate + L-Arginine (R01086, EC 4.3.2.1). Catalysed by argininosuccinate lyase: argH (H8L67_04110).
6. L-Arginine <=> CO2 + Ammonia. Reaction R13308.

[Reaction sequence 44 (genes listed for only part of it)]
1. 3-Phospho-D-glycerate <=> 3-Phosphonooxypyruvate. 3-Phospho-D-glycerate + NAD+ <=> 3-Phosphonooxypyruvate + NADH + H+ (R01513, EC 1.1.1.95). Catalysed by D-3-phosphoglycerate dehydrogenase / 2-oxoglutarate reductase: serA (H8L67_01055).
2. 3-Phosphonooxypyruvate <=> O-Phospho-L-serine. O-Phospho-L-serine + 2-Oxoglutarate <=> 3-Phosphonooxypyruvate + L-Glutamate (R04173, EC 2.6.1.52). Catalysed by phosphoserine aminotransferase: serC.
3. O-Phospho-L-serine <=> L-Serine. Reaction R00582.

[Reaction sequence 45 (genes listed for only part of it)]
1. GMP <=> Guanosine. GMP + H2O <=> Guanosine + Orthophosphate (R01227, EC 3.1.3.5). Catalysed by 5'/3'-nucleotidase: surE.
2. Guanosine <=> Guanine. Guanosine + Orthophosphate <=> Guanine + alpha-D-Ribose 1-phosphate (R02147, EC 2.4.2.1). Catalysed by purine-nucleoside/S-methyl-5'-thioadenosine phosphorylase / adenosine deaminase: pgeF.
3. Guanine <=> Xanthine. Reaction R01676.
4. Xanthine <=> Urate. Reaction R02103 or R02107.

[Further reactions]
(S)-3-Hydroxyhexadecanoyl-CoA <=> 3-Oxopalmitoyl-CoA. (S)-3-Hydroxyhexadecanoyl-CoA + NAD+ <=> 3-Oxopalmitoyl-CoA + NADH + H+ (R04737, EC 1.1.1.35). Catalysed by 3-hydroxyacyl-CoA dehydrogenase: H8L67_04735.
(S)-3-Hydroxytetradecanoyl-CoA <=> 3-Oxotetradecanoyl-CoA. (S)-3-Hydroxytetradecanoyl-CoA + NAD+ <=> 3-Oxotetradecanoyl-CoA + NADH (R04739, EC 1.1.1.35). Catalysed by 3-hydroxyacyl-CoA dehydrogenase: H8L67_04735.
(S)-3-Hydroxydodecanoyl-CoA <=> 3-Oxododecanoyl-CoA. (S)-3-Hydroxydodecanoyl-CoA + NAD+ <=> 3-Oxododecanoyl-CoA + NADH + H+ (R04741, EC 1.1.1.35). Catalysed by 3-hydroxyacyl-CoA dehydrogenase: H8L67_04735.
(S)-Hydroxydecanoyl-CoA <=> 3-Oxodecanoyl-CoA. (S)-Hydroxydecanoyl-CoA + NAD+ <=> 3-Oxodecanoyl-CoA + NADH + H+ (R04743, EC 1.1.1.35). Catalysed by 3-hydroxyacyl-CoA dehydrogenase: H8L67_04735.
(S)-3-Hydroxyoctanoyl-CoA <=> 3-Oxooctanoyl-CoA. (S)-3-Hydroxyoctanoyl-CoA + NAD+ <=> 3-Oxooctanoyl-CoA + NADH + H+ (R04745, EC 1.1.1.35). Catalysed by 3-hydroxyacyl-CoA dehydrogenase: H8L67_04735.
(S)-Hydroxyhexanoyl-CoA <=> 3-Oxohexanoyl-CoA. (S)-Hydroxyhexanoyl-CoA + NAD+ <=> 3-Oxohexanoyl-CoA + NADH + H+ (R04748, EC 1.1.1.35). Catalysed by 3-hydroxyacyl-CoA dehydrogenase: H8L67_04735.
3-Oxohexanoyl-CoA <=> Butanoyl-CoA + Acetyl-CoA. Acetyl-CoA + Butanoyl-CoA <=> CoA + 3-Oxohexanoyl-CoA (R01177, EC 2.3.1.9). Catalysed by acetyl-CoA C-acetyltransferase: H8L67_00335, H8L67_06440.
(S)-3-Hydroxybutanoyl-CoA <=> Acetoacetyl-CoA. (S)-3-Hydroxybutanoyl-CoA + NAD+ <=> Acetoacetyl-CoA + NADH + H+ (R01975, EC 1.1.1.35). Catalysed by 3-hydroxyacyl-CoA dehydrogenase: H8L67_04735.
Acetoacetyl-CoA <=> Acetyl-CoA. 2 Acetyl-CoA <=> CoA + Acetoacetyl-CoA (R00238, EC 2.3.1.9). Catalysed by acetyl-CoA C-acetyltransferase: H8L67_00335, H8L67_06440.
Acetyl-CoA <=> Malonyl-CoA. ATP + Acetyl-CoA + HCO3- <=> ADP + Orthophosphate + Malonyl-CoA (R00742, EC 6.4.1.2). Catalysed by acetyl-CoA carboxylase, biotin carboxylase subunit: accC (H8L67_09675); acetyl-CoA carboxylase carboxyl transferase subunit beta: accD (H8L67_05430); acetyl-CoA carboxylase biotin carboxyl carrier protein: accB (H8L67_09670).
Malonyl-CoA + Acyl-carrier protein <=> Malonyl-[acyl-carrier protein]. Malonyl-CoA + Acyl-carrier protein <=> CoA + Malonyl-[acyl-carrier protein] (R01626, EC 2.3.1.39). Catalysed by [acyl-carrier-protein] S-malonyltransferase: fabD (H8L67_06280).
Pyruvate <=> Phosphoenolpyruvate. ATP + Pyruvate + H2O <=> AMP + Phosphoenolpyruvate + Orthophosphate (R00199, EC 2.7.9.2). Catalysed by pyruvate, water dikinase: ppsA (H8L67_05005).
5'-Methylthioadenosine <=> S-Methyl-5-thio-D-ribose 1-phosphate. 5'-Methylthioadenosine + Orthophosphate <=> Adenine + S-Methyl-5-thio-D-ribose 1-phosphate (R01402, EC 2.4.2.28). Catalysed by purine-nucleoside/S-methyl-5'-thioadenosine phosphorylase / adenosine deaminase: pgeF.
S-Methyl-5-thio-D-ribose 1-phosphate <=> S-Methyl-5-thio-D-ribulose 1-phosphate (R04420, EC 5.3.1.23). Catalysed by methylthioribose-1-phosphate isomerase: mtnA (H8L67_05645).
2,3-Diketo-5-methylthiopentyl-1-phosphate <=> 1,2-Dihydroxy-5-(methylthio)pent-1-en-3-one. 2,3-Diketo-5-methylthiopentyl-1-phosphate + H2O <=> 1,2-Dihydroxy-5-(methylthio)pent-1-en-3-one + Orthophosphate (R07395, EC 3.1.3.77). Catalysed by enolase-phosphatase E1: mtnC (H8L67_06550).
Demethylmenaquinol <=> Menaquinol. Demethylmenaquinol + S-Adenosyl-L-methionine <=> Menaquinol + S-Adenosyl-L-homocysteine (R09736, EC 2.1.1.163). Catalysed by demethylmenaquinone methyltransferase / 2-methoxy-6-polyprenyl-1,4-benzoquinol methylase: ubiE.
O-Succinyl-L-homoserine <=> L-Cystathionine. O-Succinyl-L-homoserine + L-Cysteine <=> L-Cystathionine + Succinate (R03260, EC 2.5.1.48). Catalysed by cystathionine gamma-synthase: metB (H8L67_02760).
L-Homoserine <=> O-Phospho-L-homoserine. ATP + L-Homoserine <=> ADP + O-Phospho-L-homoserine (R01771, EC 2.7.1.39). Catalysed by homoserine kinase: H8L67_01790.
trans-Cinnamate <=> cis-3-(3-Carboxyethenyl)-3,5-cyclohexadiene-1,2-diol. trans-Cinnamate + Oxygen + NADH + H+ <=> cis-3-(3-Carboxyethenyl)-3,5-cyclohexadiene-1,2-diol + NAD+ (R06783, EC 1.14.12.19). Catalysed by 3-phenylpropionate/trans-cinnamate dioxygenase ferredoxin component: H8L67_08310.
3,4-Dihydroxy-L-phenylalanine <=> 4,5-seco-Dopa. 3,4-Dihydroxy-L-phenylalanine + Oxygen <=> 4,5-seco-Dopa (R08836, EC 1.13.11.-). Catalysed by 4,5-DOPA dioxygenase extradiol: ygiD (H8L67_03410).
Coproporphyrin III <=> Fe-coproporphyrin III. Fe-coproporphyrin III + 2 H+ <=> Coproporphyrin III + Fe2+ (R11329, EC 4.99.1.9). Catalysed by protoporphyrin/coproporphyrin ferrochelatase: hemH.
3-Hydroxy-L-kynurenine <=> 3-Hydroxyanthranilate. 3-Hydroxy-L-kynurenine + H2O <=> 3-Hydroxyanthranilate + L-Alanine (R02668, EC 3.7.1.3). Catalysed by kynureninase: kynU (H8L67_05105).
Quinolinate <=> Nicotinate D-ribonucleotide. Nicotinate D-ribonucleotide + Diphosphate + CO2 <=> Quinolinate + 5-Phospho-alpha-D-ribose 1-diphosphate (R03348, EC 2.4.2.19). Catalysed by nicotinate-nucleotide pyrophosphorylase (carboxylating): nadC (H8L67_08105).
Nicotinate D-ribonucleotide <=> Deamino-NAD+. ATP + Nicotinate D-ribonucleotide <=> Diphosphate + Deamino-NAD+ (R03005, EC 2.7.7.18). Catalysed by nicotinate-nucleotide adenylyltransferase: nadD (H8L67_03690).
4-Methyl-2-oxopentanoate + Thiamin diphosphate <=> 3-Methyl-1-hydroxybutyl-ThPP + CO2 (R07601, EC 1.2.4.4). Catalysed by 2-oxoisovalerate dehydrogenase E1 component subunit alpha: pdhA (H8L67_09320).
3-Methyl-1-hydroxybutyl-ThPP + Enzyme N6-(lipoyl)lysine <=> [Dihydrolipoyllysine-residue (2-methylpropanoyl)transferase] S-(3-methylbutanoyl)dihydrolipoyllysine + Thiamin diphosphate (R07602, EC 1.2.4.4). Catalysed by 2-oxoisovalerate dehydrogenase E1 component subunit alpha: pdhA.
N-Acetyl-L-glutamate 5-phosphate <=> N-Acetyl-L-glutamate 5-semialdehyde. N-Acetyl-L-glutamate 5-semialdehyde + Orthophosphate + NADP+ <=> N-Acetyl-L-glutamate 5-phosphate + NADPH + H+ (R03443, EC 1.2.1.38). Catalysed by N-acetyl-gamma-glutamyl-phosphate reductase: argC (H8L67_04105).
Indoleglycerol phosphate <=> Indole. Indoleglycerol phosphate <=> Indole + D-Glyceraldehyde 3-phosphate (R02340, EC 4.2.1.20). Catalysed by tryptophan synthase alpha chain: trpA (H8L67_00270).
3-Methyl-2-oxobutanoic acid <=> 2-Dehydropantoate. 5,10-Methylenetetrahydrofolate + 3-Methyl-2-oxobutanoic acid + H2O <=> Tetrahydrofolate + 2-Dehydropantoate (R01226, EC 2.1.2.11). Catalysed by 3-methyl-2-oxobutanoate hydroxymethyltransferase: panB (H8L67_05280).
Pantetheine 4'-phosphate <=> Dephospho-CoA. ATP + Pantetheine 4'-phosphate <=> Diphosphate + Dephospho-CoA (R03035, EC 2.7.7.3). Catalysed by pantetheine-phosphate adenylyltransferase: coaD (H8L67_03880).
Nitrite <=> Nitric oxide. Nitric oxide + H2O + Ferricytochrome c <=> Nitrite + Ferrocytochrome c + H+ (R00783, EC 1.7.2.1). Catalysed by nitrite reductase (NO-forming): nirK (H8L67_07690).
Nitrite <=> Nitric oxide. Nitric oxide + H2O + Oxidized azurin <=> Nitrite + Reduced azurin + H+ (R00785, EC 1.7.2.1). Catalysed by nitrite reductase (NO-forming): nirK.
Acetate <=> Acetyl-CoA. ATP + Acetate + CoA <=> AMP + Diphosphate + Acetyl-CoA (R00235, EC 6.2.1.1). Catalysed by acetyl-CoA synthetase: acs (H8L67_01485).
D-Glucose 1-phosphate <=> UDP-glucose. UTP + D-Glucose 1-phosphate <=> Diphosphate + UDP-glucose (R00289, EC 2.7.7.9). Catalysed by UTP--glucose-1-phosphate uridylyltransferase: galU (H8L67_10015).
5,10-Methylenetetrahydrofolate <=> 5-Methyltetrahydrofolate. 5-Methyltetrahydrofolate + NAD+ <=> 5,10-Methylenetetrahydrofolate + NADH + H+ (R07168, EC 1.5.1.54). Catalysed by methylenetetrahydrofolate reductase (NADH): metF (H8L67_02600).
Thiamin monophosphate <=> Thiamine. Thiamin monophosphate + H2O <=> Thiamine + Orthophosphate (R02135, EC 3.1.3.100). Catalysed by ribosome biogenesis GTPase / thiamine phosphate phosphatase: rsgA (H8L67_01710).
Carbamoyl phosphate <=> N-Carbamoyl-L-aspartate. Carbamoyl phosphate + L-Aspartate <=> Orthophosphate + N-Carbamoyl-L-aspartate (R01397, EC 2.1.3.2). Catalysed by aspartate carbamoyltransferase catalytic subunit: H8L67_02855.
Orotate + 5-Phospho-alpha-D-ribose 1-diphosphate <=> Orotidine 5'-phosphate. Orotidine 5'-phosphate + Diphosphate <=> Orotate + 5-Phospho-alpha-D-ribose 1-diphosphate (R01870, EC 2.4.2.10). Catalysed by orotate phosphoribosyltransferase: pyrE (H8L67_01290).
Orotidine 5'-phosphate <=> UMP. Orotidine 5'-phosphate <=> UMP + CO2 (R00965, EC 4.1.1.23). Catalysed by orotidine-5'-phosphate decarboxylase: pyrF (H8L67_08945).
7,8-Dihydroneopterin 3'-triphosphate <=> 6-Pyruvoyltetrahydropterin. 7,8-Dihydroneopterin 3'-triphosphate <=> 6-Pyruvoyltetrahydropterin + Triphosphate (R04286, EC 4.2.3.12). Catalysed by 6-pyruvoyltetrahydropterin/6-carboxytetrahydropterin synthase: queD.
Indoleglycerol phosphate <=> L-Tryptophan. L-Serine + Indoleglycerol phosphate <=> L-Tryptophan + D-Glyceraldehyde 3-phosphate + H2O (R02722, EC 4.2.1.20). Catalysed by tryptophan synthase alpha chain: trpA.
L-Arginine <=> L-Ornithine + Urea. L-Arginine + H2O <=> L-Ornithine + Urea (R00551, EC 3.5.3.1). Catalysed by arginase: rocF (H8L67_09355).
(R)-Pantoate + beta-Alanine <=> Pantothenate. ATP + (R)-Pantoate + beta-Alanine <=> AMP + Diphosphate + Pantothenate (R02473, EC 6.3.2.1). Catalysed by pantoate--beta-alanine ligase: panC (H8L67_05285).
Dephospho-CoA <=> CoA. ATP + Dephospho-CoA <=> ADP + CoA (R00130, EC 2.7.1.24). Catalysed by dephospho-CoA kinase: coaE (H8L67_08760).
8-Amino-7-(carboxyamino)nonanoate <=> Dethiobiotin. 8-Amino-7-(carboxyamino)nonanoate + ATP <=> Dethiobiotin + ADP + Orthophosphate (R12934, EC 6.3.3.3). Catalysed by dethiobiotin synthetase: bioD.
GDP-mannose <=> GDP-4-dehydro-6-deoxy-D-mannose. GDP-mannose <=> GDP-4-dehydro-6-deoxy-D-mannose + H2O (R00888, EC 4.2.1.47). Catalysed by GDPmannose 4,6-dehydratase: gmd (H8L67_09150).
(S)-1-Pyrroline-5-carboxylate <=> L-Proline. L-Proline + NADP+ <=> (S)-1-Pyrroline-5-carboxylate + NADPH + H+ (R01251, EC 1.5.1.2). Catalysed by pyrroline-5-carboxylate reductase: proC (H8L67_02825).
Sulfate <=> Adenylyl sulfate. ATP + Sulfate <=> Diphosphate + Adenylyl sulfate (R00529, EC 2.7.7.4). Catalysed by bifunctional enzyme CysN/CysC: cysC (H8L67_05805); sulfate adenylyltransferase subunit 2: cysD (H8L67_05810).
Adenylyl sulfate <=> 3'-Phosphoadenylyl sulfate. ATP + Adenylyl sulfate <=> ADP + 3'-Phosphoadenylyl sulfate (R00509, EC 2.7.1.25). Catalysed by bifunctional enzyme CysN/CysC: cysC.
sn-Glycerol 3-phosphate <=> 1-Acyl-sn-glycerol 3-phosphate. sn-Glycerol 3-phosphate + Acyl-CoA <=> 1-Acyl-sn-glycerol 3-phosphate + CoA (R00851, EC 2.3.1.15). Catalysed by glycerol-3-phosphate O-acyltransferase: plsB (H8L67_01425).
(S)-1-Pyrroline-5-carboxylate <=> L-Proline. L-Proline + NAD+ <=> (S)-1-Pyrroline-5-carboxylate + NADH + H+ (R01248, EC 1.5.1.2). Catalysed by pyrroline-5-carboxylate reductase: proC.
N-Acetylmuramic acid 6-phosphate <=> N-Acetylmuramate. N-Acetylmuramic acid 6-phosphate + H2O <=> N-Acetylmuramate + Orthophosphate (R11785, EC 3.1.3.105). Catalysed by N-acetyl-D-muramate 6-phosphate phosphatase: gph (H8L67_06685).
Phenylpyruvate <=> L-Phenylalanine. L-Phenylalanine + 2-Oxoglutarate <=> Phenylpyruvate + L-Glutamate (R00694, EC 2.6.1.9). Catalysed by histidinol-phosphate aminotransferase: hisC.
O-Acetyl-L-serine + Hydrogen sulfide <=> L-Cysteine. O-Acetyl-L-serine + Hydrogen sulfide <=> L-Cysteine + Acetate (R00897, EC 2.5.1.47). Catalysed by cysteine synthase: cysK (H8L67_02505).
Ubiquinone + NADH + H+ => Ubiquinol + NAD+. Ubiquinone + NADH + H+ + 4 H+ <=> Ubiquinol + NAD+ + 4 H+ (R11945, EC 7.1.1.2). Catalysed by NADH-quinone oxidoreductase subunit D: H8L67_05475; NADH-quinone oxidoreductase subunit E: nuoE (H8L67_05480); NADH-quinone oxidoreductase subunit F: nuoF (H8L67_05485); NADH-quinone oxidoreductase subunit G: nuoG (H8L67_05490); NADH-quinone oxidoreductase subunit H: nuoH (H8L67_05495); NADH-quinone oxidoreductase subunit I: nuoI (H8L67_05500); NADH-quinone oxidoreductase subunit K: nuoK (H8L67_05510); NADH-quinone oxidoreductase subunit L: nuoL (H8L67_05515); NADH-quinone oxidoreductase subunit M: H8L67_05520; NADH-quinone oxidoreductase subunit N: nuoN (H8L67_05525).
2-Oxoadipate <=> Glutaryl-CoA. 2-Oxoadipate + CoA + NAD+ <=> Glutaryl-CoA + CO2 + NADH + H+ (R01933, EC 1.2.1.-). Catalysed by dihydrolipoyl dehydrogenase: lpdA; 2-oxoglutarate dehydrogenase E2 component (dihydrolipoamide succinyltransferase): sucB.
Malonyl-[acyl-carrier protein] + Hexadecanoyl-[acp] <=> 3-Oxostearoyl-[acp]. Hexadecanoyl-[acp] + Malonyl-[acyl-carrier protein] <=> 3-Oxostearoyl-[acp] + Acyl-carrier protein + CO2 (R07762, EC 2.3.1.179, 2.3.1.41). Catalysed by 3-oxoacyl-[acyl-carrier-protein] synthase I: fabB; 3-oxoacyl-[acyl-carrier-protein] synthase II: fabF.
3-Oxostearoyl-[acp] <=> (3R)-3-Hydroxyoctadecanoyl-[acyl-carrier protein]. 3-Oxostearoyl-[acp] + NADPH + H+ <=> (3R)-3-Hydroxyoctadecanoyl-[acyl-carrier protein] + NADP+ (R07763, EC 1.1.1.100). Catalysed by 3-oxoacyl-[acyl-carrier protein] reductase: fabG.
(3R)-3-Hydroxyoctadecanoyl-[acyl-carrier protein] <=> (2E)-Octadecenoyl-[acp]. (3R)-3-Hydroxyoctadecanoyl-[acyl-carrier protein] <=> (2E)-Octadecenoyl-[acp] + H2O (R07764, EC 2.3.1.-, 4.2.1.-). Catalysed by 3-hydroxyacyl-[acyl-carrier-protein] dehydratase: fabZ.
CoA <=> Acyl-carrier protein. CoA + Apo-[acyl-carrier protein] <=> Adenosine 3',5'-bisphosphate + Acyl-carrier protein (R01625, EC 2.7.8.-). Catalysed by 4'-phosphopantetheinyl transferase: H8L67_01535.
Pantetheine 4'-phosphate <=> Dephospho-CoA. Dephospho-CoA + H2O <=> Pantetheine 4'-phosphate + AMP (R03036, EC 3.6.1.9). Catalysed by nucleoside triphosphate diphosphatase: mazG (H8L67_02960).
(R)-3-Hydroxybutanoyl-CoA <=> Poly-beta-hydroxybutyrate. n (R)-3-Hydroxybutanoyl-CoA <=> Poly-beta-hydroxybutyrate + n CoA (R04254, EC 2.3.1.304). Catalysed by poly[(R)-3-hydroxyalkanoate] polymerase subunit PhaE: phaE (H8L67_05595).
Poly-beta-hydroxybutyrate <=> (R)-3-((R)-3-Hydroxybutanoyloxy)butanoate. Poly-beta-hydroxybutyrate + H2O <=> Poly[(R)-3-hydroxybutanoate]x + (R)-3-((R)-3-Hydroxybutanoyloxy)butanoate (R05118, EC 3.1.1.75). Catalysed by poly(3-hydroxybutyrate) depolymerase: phaZ (H8L67_04195).
2,5-Dichloro-4-oxohex-2-enedioate <=> 2,5-Dichloro-carboxymethylenebut-2-en-4-olide. 2,5-Dichloro-carboxymethylenebut-2-en-4-olide + H2O <=> 2,5-Dichloro-4-oxohex-2-enedioate (R06835, EC 3.1.1.45). Catalysed by carboxymethylenebutenolidase: H8L67_05360.
L-Glutamate <=> L-Glutamine. L-Glutamine + H2O <=> L-Glutamate + Ammonia (R00256, EC 6.3.5.5). Catalysed by carbamoyl-phosphate synthase large subunit: carB; carbamoyl-phosphate synthase small subunit: carA.
L-Glutamate <=> (S)-1-Pyrroline-5-carboxylate. (S)-1-Pyrroline-5-carboxylate + NAD+ + 2 H2O <=> L-Glutamate + NADH + H+ (R00707, EC 1.2.1.88). Catalysed by RHH-type transcriptional regulator, proline utilization regulon repressor / proline dehydrogenase / delta 1-pyrroline-5-carboxylate dehydrogenase: putA.
L-erythro-4-Hydroxyglutamate <=> L-1-Pyrroline-3-hydroxy-5-carboxylate. L-1-Pyrroline-3-hydroxy-5-carboxylate + NAD+ + 2 H2O <=> L-erythro-4-Hydroxyglutamate + NADH + H+ (R04444, EC 1.2.1.88). Catalysed by RHH-type transcriptional regulator, proline utilization regulon repressor / proline dehydrogenase / delta 1-pyrroline-5-carboxylate dehydrogenase: putA.
L-erythro-4-Hydroxyglutamate <=> L-1-Pyrroline-3-hydroxy-5-carboxylate. L-1-Pyrroline-3-hydroxy-5-carboxylate + NADP+ + 2 H2O <=> L-erythro-4-Hydroxyglutamate + NADPH + H+ (R04445, EC 1.2.1.88). Catalysed by RHH-type transcriptional regulator, proline utilization regulon repressor / proline dehydrogenase / delta 1-pyrroline-5-carboxylate dehydrogenase: putA.
L-erythro-4-Hydroxyglutamate <=> L-4-Hydroxyglutamate semialdehyde. L-erythro-4-Hydroxyglutamate + NADH + H+ <=> L-4-Hydroxyglutamate semialdehyde + NAD+ + H2O (R05051, EC 1.2.1.88). Catalysed by RHH-type transcriptional regulator, proline utilization regulon repressor / proline dehydrogenase / delta 1-pyrroline-5-carboxylate dehydrogenase: putA.
Glycine <=> L-2-Amino-3-oxobutanoic acid. Acetyl-CoA + Glycine <=> CoA + L-2-Amino-3-oxobutanoic acid (R00371, EC 2.3.1.29). Catalysed by glycine C-acetyltransferase: kbl (H8L67_04005).
Glycine <=> L-Threonine. L-Threonine <=> Glycine + Acetaldehyde (R00751, EC 4.1.2.48). Catalysed by threonine aldolase: ltaE (H8L67_01555).
L-Threonine <=> L-2-Amino-3-oxobutanoic acid. L-Threonine + NAD+ <=> L-2-Amino-3-oxobutanoic acid + NADH + H+ (R01465, EC 1.1.1.103). Catalysed by threonine 3-dehydrogenase: tdh (H8L67_04010).
Acetate <=> Acetyl adenylate. ATP + Acetate <=> Diphosphate + Acetyl adenylate (R00316, EC 6.2.1.1). Catalysed by acetyl-CoA synthetase: acs.
Acetyl adenylate <=> Acetyl-CoA. Acetyl adenylate + CoA <=> AMP + Acetyl-CoA (R00236, EC 6.2.1.1). Catalysed by acetyl-CoA synthetase: acs.
Pyruvate <=> Acetyl-CoA. Pyruvate + CoA + NAD+ <=> Acetyl-CoA + CO2 + NADH + H+ (R00209, EC 1.2.1.104). Catalysed by pyruvate dehydrogenase E1 component: aceE (H8L67_01735); dihydrolipoyl dehydrogenase: lpdA.
D-Alanine <=> D-Alanyl-D-alanine. ATP + 2 D-Alanine <=> ADP + Orthophosphate + D-Alanyl-D-alanine (R01150, EC 6.3.2.4). Catalysed by D-alanine-D-alanine ligase: H8L67_08820.
Phosphoenolpyruvate <=> Pyruvate. Nucleoside triphosphate + Pyruvate <=> NDP + Phosphoenolpyruvate (R02320, EC 2.7.1.40). Catalysed by pyruvate kinase: pyk.
2-Oxoglutarate <=> Succinyl-CoA. 2-Oxoglutarate + CoA + NAD+ <=> Succinyl-CoA + CO2 + NADH + H+ (R08549, EC 1.2.1.105). Catalysed by dihydrolipoyl dehydrogenase: lpdA; 2-oxoglutarate dehydrogenase E2 component (dihydrolipoamide succinyltransferase): sucB.
5'-Methylthioadenosine <=> 5'-S-Methyl-5'-thioinosine. 5'-Methylthioadenosine + H2O <=> 5'-S-Methyl-5'-thioinosine + Ammonia (R09660, EC 3.5.4.31). Catalysed by 5-methylthioadenosine/S-adenosylhomocysteine deaminase: H8L67_06695.

The pathway described above: Metabolic pathways - Lysobacter soyae
KEGG pathway lsy01100
